One subsystem of AGORA2 Acinetobacter lwoffii NCTC 5866, a genome-scale metabolic model of Acinetobacter lwoffii NCTC 5866, version 2.01: 29 reactions and 33 genes.

1. 1-Pyrroline-4-hydroxy-2-carboxylate aminohydrolase (decyclizing), EC 3.5.4.22
   1-Pyrroline-4-hydroxy-2-carboxylate + H2O + H+ ⇌ 2,5-Dioxopentanoate + Ammonium  (cytosol)
   Genes: P800_RS13600
   MetaNetX MNXR93752

2. 5-Aminopentanoate:lipoate oxidoreductase (cyclizing), EC 1.4.1.12, 1.21.4.1
   5-Aminopentanoate + Lipoate ⇌ dihydrolipoate + H+ + D-proline  (cytosol)
   Genes: PYW33_RS10070
   MetaNetX MNXR7652

3. 5-deoxyadenosine nuclosidase
   5-Deoxyadenosine + H2O → 5-deoxyribose + Adenine  (cytosol)

4. acetylglutamate kinase, EC 2.7.2.8
   N-acetyl-L-glutamate(2-) + ATP → N-acetyl-L-gamma-glutamyl phosphate(3-) + ADP  (cytosol)
   Genes: 981327.3.2978_19_1.peg
   MetaNetX MNXR382

5. acetylornithine transaminase, EC 2.6.1.11
   N(2)-acetyl-L-ornithine + 2-Oxoglutarate ⇌ 2-acetamido-5-oxopentanoate + L-glutamate  (cytosol)
   Genes: 981327.3.1339_7.peg
   MetaNetX MNXR30610

6. glutamate 5-kinase, EC 2.7.2.11
   ATP + L-glutamate → ADP + L-Glutamate 5-phosphate  (cytosol)
   Genes: 981327.3.1365.peg
   MetaNetX MNXR32778

7. Glutamate-5-semialdehyde dehydrogenase, reversible, EC 1.2.1.41
   L-Glutamate 5-phosphate + H+ + NADPH ⇌ L-Glutamate 5-semialdehyde + NADP+ + phosphate  (cytosol)
   Genes: 981327.3.2860.peg
   MetaNetX MNXR2454

8. L-Ornithine:2-oxo-acid aminotransferase
   2-Oxocarboxylate + Ornithine ⇌ L-Glutamate 5-semialdehyde + H+ + L-2-Amino acid  (cytosol)
   Genes: dapC

9. L-ornithine:2-oxoglutarate aminotransferase
   2-Oxoglutarate + Ornithine ⇌ 3,4-Dihydro-2H-Pyrrole-2-carboxylate + L-glutamate + H2O + H+  (cytosol)
   Genes: dapC

10. Adenosylmethionine Decarboxylase, EC 4.1.1.50
   S-Adenosyl-L-methionine + H+ → S-Adenosylmethioninamine + CO2  (cytosol)
   Rhea 15984; KEGG R00178; MetaNetX MNXR95455

11. L-Arginine:glycine amidinotransferase
   4-Aminobutanoate + L-arginine ⇌ 4-Guanidinobutanoate + Ornithine  (cytosol)
   Genes: tal or P800_RS06525

12. ornithine transaminase, EC 2.6.1.13
   2-Oxoglutarate + Ornithine → L-Glutamate 5-semialdehyde + L-glutamate  (cytosol)
   Genes: dapC
   MetaNetX MNXR32050

13. Arginine deiminase, EC 3.5.3.6
   L-arginine + H2O → L-citrulline + Ammonium  (cytosol)
   MetaNetX MNXR81722

14. Arginine racemase
   L-arginine ⇌ D-arginine  (cytosol)
   Genes: P800_RS09305 or P800_RS11580

15. Carbamate kinase, EC 2.7.2.2
   ATP + CO2 + Ammonium ⇌ ADP + Carbamoyl phosphate + 2 H+  (cytosol)
   MetaNetX MNXR81878

16. N-acetylornithine carbamoyltransferase, EC 2.1.3.9
   N(2)-acetyl-L-ornithine + Carbamoyl phosphate → N-Acetyl-L-citrulline + phosphate  (cytosol)
   Genes: tkt or P800_RS03370
   MetaNetX MNXR8742

17. Creatinine iminohydrolase
   creatinine + H2O + H+ ⇌ N-Methylhydantoin + Ammonium  (cytosol)
   Genes: ribA or P800_RS14385 or P800_RS13165

18. L-Erythro-4-Hydroxyglutamate:2-Oxoglutarate Aminotransferase, EC 2.6.1.1
   2-Oxoglutarate + erythro-4-hydroxy-L-glutamate(1-) → 4-hydroxy-2-oxoglutarate(2-) + L-glutamate  (cytosol)
   Genes: P800_RS05185 or P800_RS07475 or P800_RS13280 or P800_RS07040
   MetaNetX MNXR33771

19. gamma-glutamyl-gamma aminobutyric acid dehydrogenase, EC 1.2.1.-
   gamma-glutamyl-gamma-butyraldehyde + H2O + NADP+ ⇌ gamma-glutamyl-gamma aminobutyric acid + 2 H+ + NADPH  (cytosol)
   Genes: P800_RS10800 or asd
   MetaNetX MNXR2598

20. Gamma-glutamyl-gamma aminobutyric acid dehydrogenase, NAD, EC 1.2.1.-
   gamma-glutamyl-gamma-butyraldehyde + H2O + NAD+ ⇌ gamma-glutamyl-gamma aminobutyric acid + 2 H+ + NADH  (cytosol)
   Genes: P800_RS10800 or asd
   MetaNetX MNXR85589

21. S-Adenosyl-L-methionine:[myelin-basic-protein]-arginine N-omega methyltransferase
   S-Adenosyl-L-methionine + [Myeline basic protein] L-arginine ⇌ S-Adenosyl-L-homocysteine + H+ + [Myeline basic protein] N(omega)-methyl-L-arginine  (cytosol)
   Genes: metH

22. methylthioadenosine nucleosidase, EC 3.2.2.16
   5-Methylthioadenosine + H2O → 5-Methylthio-D-ribose + Adenine  (cytosol)
   Genes: P800_RS12420 and P800_RS12420
   MetaNetX MNXR3638

23. L-ProlineNADP+ 5-oxidoreductase, EC 1.5.1.2
   NADP+ + L-proline ⇌ 1-Pyrroline-5-carboxylate + 2 H+ + NADPH  (cytosol)
   Genes: P800_RS09895 or proC
   MetaNetX MNXR7299

24. L-ProlineNAD+ 5-Oxidoreductase, EC 1.5.1.2, 1.5.99.8
   NAD+ + L-proline → 1-Pyrroline-5-carboxylate + 2 H+ + NADH  (cytosol)
   Genes: P800_RS09895 or proC
   Rhea 14108; KEGG R01248; MetaNetX MNXR102303

25. Proline Dehydrogenase, EC 1.5.-.-, 1.5.99.8
   FAD + L-proline → 1-Pyrroline-5-carboxylate + FADH2 + H+  (cytosol)
   Genes: P800_RS03850
   KEGG R10507; MetaNetX MNXR103187

26. Proline dehydrogenase (trans-4-Hydroxy-L-proline), EC 1.5.99.8
   trans-4-hydroxy-L-proline + FAD ⇌ L-1-Pyrroline-3-hydroxy-5-carboxylate + FADH2 + H+  (cytosol)
   Genes: P800_RS03850
   MetaNetX MNXR85051

27. trans-L-3-Hydroxyproline hydro-lyase
   trans-L-3-Hydroxyproline ⇌ 1-pyrroline-2-carboxylate + H2O  (cytosol)
   Genes: PYW33_RS13590

28. Urea:carbon-dioxide ligase (ADP-forming), irreversible
   ATP + Bicarbonate + Urea → ADP + Allophanate + H+ + phosphate  (cytosol)
   Genes: P800_RS05140 or uca or uca or P800_RS01705

29. allophanate hydrolase, EC 3.5.1.54
   Allophanate + H2O + 3 H+ → 2 CO2 + 2 Ammonium  (cytosol)
   Genes: P800_RS05110 or atzF
   MetaNetX MNXR81667

Genes: P800_RS13600, PYW33_RS10070, 981327.3.2978_19_1.peg, tkt, P800_RS03370, 981327.3.1339_7.peg, P800_RS05110, atzF, tal, P800_RS06525, P800_RS09305, P800_RS11580, ribA, P800_RS14385, P800_RS13165, P800_RS05185, P800_RS07475, P800_RS13280, P800_RS07040, 981327.3.2860.peg, P800_RS10800, asd, 981327.3.1365.peg, metH, P800_RS12420, dapC, P800_RS09895, proC, P800_RS03850, PYW33_RS13590, P800_RS05140, uca, P800_RS01705

Subsystem: Arginine and proline metabolism